Pathway: Biosynthesis of secondary metabolites - Mycobacterium canettii CIPT 140070008 (part 2 of 3)
KEGG pathway mcv01110
Organism: Mycobacterium canettii CIPT 140070008 (Prokaryotes > Bacteria > Actinomycetota > Mycobacterium)
The steps and any description are KEGG's general ones. This genome's genes are matched to them by orthology.

Trehalose biosynthesis, D-glucose-1P => trehalose (module M00565, partly present)
1. D-Glucose 1-phosphate <=> ADP-glucose. ATP + D-Glucose 1-phosphate <=> Diphosphate + ADP-glucose (R00948, EC 2.7.7.27). Catalysed by glucose-1-phosphate adenylyltransferase: glgC (BN43_30282).
2. ADP-glucose <=> Amylose. Reaction R02421. No gene is listed for this step.
3. Amylose <=> Starch (R02110, EC 2.4.1.18). Catalysed by 1,4-alpha-glucan branching enzyme: glgB (BN43_30424); 1,4-alpha-glucan branching enzyme: BN43_60010.
4. Starch <=> Maltodextrin. Starch + n H2O <=> (n+1) Maltodextrin (R11261, EC 3.2.1.68). Catalysed by isoamylase: treX (BN43_30692).
5. Maltodextrin <=> 1-alpha-D-[(1->4)-alpha-D-Glucosyl](n-1)-alpha-D-glucopyranoside (R01824, EC 5.4.99.15). Catalysed by (1->4)-alpha-D-glucan 1-alpha-D-glucosylmutase: treY (BN43_30691).
6. 1-alpha-D-[(1->4)-alpha-D-Glucosyl](n-1)-alpha-D-glucopyranoside <=> alpha,alpha-Trehalose. 1-alpha-D-[(1->4)-alpha-D-Glucosyl](n-1)-alpha-D-glucopyranoside + H2O <=> alpha,alpha-Trehalose + Maltodextrin (R11256, EC 3.2.1.141). Catalysed by maltooligosyltrehalose trehalohydrolase: treZ (BN43_30690).

Phenylalanine biosynthesis, chorismate => phenylpyruvate => phenylalanine (module M00024, partly present)
1. Chorismate <=> Prephenate (R01715, EC 5.4.99.5). Catalysed by chorismate mutase: BN43_20425, BN43_31027.
2. Prephenate <=> Phenylpyruvate. Prephenate <=> Phenylpyruvate + H2O + CO2 (R01373, EC 4.2.1.51). Catalysed by prephenate dehydratase: pheA (BN43_90357).
3. Phenylpyruvate <=> L-Phenylalanine. L-Phenylalanine + 2-Oxoglutarate <=> Phenylpyruvate + L-Glutamate (R00694, EC 2.6.1.9). Catalysed by histidinol-phosphate aminotransferase: hisC, cobC, pat.

Further reactions
* Obtusifoliol <=> 4alpha-Methyl-5alpha-ergosta-8,14,24(28)-trien-3beta-ol. Obtusifoliol + 3 [Reduced NADPH---hemoprotein reductase] + 3 Oxygen <=> 4alpha-Methyl-5alpha-ergosta-8,14,24(28)-trien-3beta-ol + Formate + 3 [Oxidized NADPH---hemoprotein reductase] + 4 H2O (R05731, EC 1.14.14.154). Catalysed by sterol 14alpha-demethylase: cyp (BN43_20199).
* Lanosterol <=> 4,4-Dimethyl-5alpha-cholesta-8,14,24-trien-3beta-ol. Lanosterol + 3 [Reduced NADPH---hemoprotein reductase] + 3 Oxygen <=> 4,4-Dimethyl-5alpha-cholesta-8,14,24-trien-3beta-ol + Formate + 3 [Oxidized NADPH---hemoprotein reductase] + 4 H2O (R05640, EC 1.14.14.154). Catalysed by sterol 14alpha-demethylase: cyp.
* 3-Oxo-OPC8-CoA <=> OPC6-CoA. OPC6-CoA + Acetyl-CoA <=> CoA + 3-Oxo-OPC8-CoA (R07891, EC 2.3.1.16). Catalysed by acetyl-CoA acyltransferase: fadA (BN43_90044), fadA (BN43_90054), ltp (BN43_40478).
* 3-Oxo-OPC6-CoA <=> OPC4-CoA. OPC4-CoA + Acetyl-CoA <=> CoA + 3-Oxo-OPC6-CoA (R07895, EC 2.3.1.16). Catalysed by acetyl-CoA acyltransferase: fadA, ltp.
* 3-Oxo-OPC4-CoA <=> (+)-7-Isojasmonic acid CoA. (+)-7-Isojasmonic acid CoA + Acetyl-CoA <=> CoA + 3-Oxo-OPC4-CoA (R07899, EC 2.3.1.16). Catalysed by acetyl-CoA acyltransferase: fadA, ltp.
* Geranylgeranyl diphosphate <=> Prephytoene diphosphate. 2 Geranylgeranyl diphosphate <=> Diphosphate + Prephytoene diphosphate (R02065, EC 2.5.1.32). Catalysed by 15-cis-phytoene synthase: phyA (BN43_70050).
* Prephytoene diphosphate <=> 15-cis-Phytoene. Prephytoene diphosphate <=> Diphosphate + 15-cis-Phytoene (R04218, EC 2.5.1.32). Catalysed by 15-cis-phytoene synthase: phyA.
* Acetyl-CoA <=> Acetoacetyl-CoA. 2 Acetyl-CoA <=> CoA + Acetoacetyl-CoA (R00238, EC 2.3.1.16, 2.3.1.9). Catalysed by acetyl-CoA C-acetyltransferase: fadA (BN43_10275), fadA (BN43_20310), BN43_20381, fadA (BN43_30127), fadA (BN43_30420), BN43_31008, ltp (BN43_90016), fadA; acetyl-CoA acyltransferase: fadA, ltp.
* 2-Phosphoglycolate <=> Glycolate. 2-Phosphoglycolate + H2O <=> Glycolate + Orthophosphate (R01334, EC 3.1.3.18). Catalysed by phosphoglycolate phosphatase: BN43_31474.
* Glycolate + Oxygen <=> Glyoxylate + Hydrogen peroxide (R00475, EC 1.1.3.15). Catalysed by glycolate dehydrogenase FAD-linked subunit: BN43_30333, BN43_31520.
* Glycine <=> L-Serine. 5,10-Methylenetetrahydrofolate + Glycine + H2O <=> Tetrahydrofolate + L-Serine (R00945, EC 2.1.2.1). Catalysed by glycine hydroxymethyltransferase: glyA (BN43_10083), glyA (BN43_30149).
* Glycine <=> Ammonia. Glycine + Tetrahydrofolate + NAD+ <=> 5,10-Methylenetetrahydrofolate + Ammonia + CO2 + NADH + H+ (R01221, EC 1.4.1.27). Catalysed by glycine cleavage system P protein (glycine dehydrogenase): gcvP (BN43_30970); dihydrolipoyl dehydrogenase: lpd (BN43_10501); glycine cleavage system T protein (aminomethyltransferase): gcvT (BN43_31445); glycine cleavage system H protein: gcvH (BN43_30964).
* Chorismate <=> 4-Hydroxybenzoate. 4-Hydroxybenzoate + Pyruvate <=> Chorismate (R01302, EC 4.1.3.40). Catalysed by chorismate lyase: BN43_40656.
* 2-Methoxy-6-all-trans-polyprenyl-1,4-benzoquinol <=> 5-Methoxy-2-methyl-3-(all-trans-polyprenyl)benzene-1,4-diol. S-Adenosyl-L-methionine + 2-Methoxy-6-all-trans-polyprenyl-1,4-benzoquinol <=> S-Adenosyl-L-homocysteine + 5-Methoxy-2-methyl-3-(all-trans-polyprenyl)benzene-1,4-diol (R09737, EC 2.1.1.201). Catalysed by demethylmenaquinone methyltransferase / 2-methoxy-6-polyprenyl-1,4-benzoquinol methylase: ubiE.
* D-Fructose 6-phosphate <=> D-Mannose 6-phosphate. D-Mannose 6-phosphate <=> D-Fructose 6-phosphate (R00772, EC 5.3.1.8). Catalysed by mannose-6-phosphate isomerase: manA (BN43_60264).
* D-Mannose 6-phosphate <=> D-Mannose 1-phosphate (R01818, EC 5.4.2.8). Catalysed by phosphomannomutase: pmmA (BN43_60266), pmmB (BN43_60325).
* D-Mannose 1-phosphate <=> GDP-mannose. GTP + D-Mannose 1-phosphate <=> Diphosphate + GDP-mannose (R00885, EC 2.7.7.13). Catalysed by mannose-1-phosphate guanylyltransferase: manB (BN43_60275).
* Anthraniloyl-CoA <=> 2-Methylquinolin-4-ol. Anthraniloyl-CoA + 2 Malonyl-CoA <=> 2-Methylquinolin-4-ol + 3 CO2 + 3 CoA (R12049, EC 2.3.1.-). Catalysed by acyl carrier protein: BN43_30444, acpM (BN43_31487).
* Indoleglycerol phosphate <=> Indole. Indoleglycerol phosphate <=> Indole + D-Glyceraldehyde 3-phosphate (R02340, EC 4.2.1.20). Catalysed by tryptophan synthase alpha chain: trpA; tryptophan synthase beta chain: trpB.
* L-Methionine <=> S-Adenosyl-L-methionine. Orthophosphate + Diphosphate + S-Adenosyl-L-methionine <=> ATP + L-Methionine + H2O (R00177, EC 2.5.1.6). Catalysed by S-adenosylmethionine synthetase: metK (BN43_30500).
* L-4-Hydroxyphenylglycine + L-Arginine + L-Serine <=> Nocardicin G. 5 ATP + 3 L-4-Hydroxyphenylglycine + L-Arginine + L-Serine + H2O <=> 5 AMP + 5 Diphosphate + Nocardicin G + L-4-Hydroxyphenylglycyl-L-arginine (R10880). Catalysed by MbtH protein: mbtH (BN43_40021).
* Fe-coproporphyrin III <=> Heme. Fe-coproporphyrin III + 2 Hydrogen peroxide <=> Heme + 2 CO2 + 4 H2O (R11522, EC 1.3.98.5). Catalysed by hydrogen peroxide-dependent heme synthase: BN43_40348.
* L-Arogenate <=> L-Phenylalanine. L-Arogenate <=> L-Phenylalanine + H2O + CO2 (R00691, EC 4.2.1.51). Catalysed by prephenate dehydratase: pheA.
* Lanosterol <=> 4,4-Dimethyl-5alpha-cholesta-8,14,24-trien-3beta-ol. Lanosterol + 6 Reduced ferredoxin + 6 H+ + 3 Oxygen <=> 4,4-Dimethyl-5alpha-cholesta-8,14,24-trien-3beta-ol + Formate + 6 Oxidized ferredoxin + 4 H2O (R12323, EC 1.14.15.36). Catalysed by sterol 14alpha-demethylase: cyp.
* Acyl-carrier protein + Malonyl-CoA <=> Malonyl-[acyl-carrier protein]. Malonyl-CoA + Acyl-carrier protein <=> CoA + Malonyl-[acyl-carrier protein] (R01626, EC 2.3.1.39). Catalysed by [acyl-carrier-protein] S-malonyltransferase: fabD (BN43_20073), fabD (BN43_31486).
* Links Long-chain acyl-[acyl-carrier protein] + Malonyl-[acyl-carrier protein] and Acyl-carrier protein + Long-chain 3-oxoacyl-[acyl-carrier protein]. Long-chain acyl-[acyl-carrier protein] + Malonyl-[acyl-carrier protein] <=> Long-chain 3-oxoacyl-[acyl-carrier protein] + CO2 + Acyl-carrier protein (R13258, EC 2.3.1.293). Catalysed by meromycolic acid 3-oxoacyl-[acyl-carrier protein] synthase I: kasA (BN43_31488).
* Links Very-long-chain acyl-[acyl-carrier protein] + Malonyl-[acyl-carrier protein] and Acyl-carrier protein + Very-long-chain 3-oxoacyl-[acyl-carrier protein]. Very-long-chain acyl-[acyl-carrier protein] + Malonyl-[acyl-carrier protein] <=> Very-long-chain 3-oxoacyl-[acyl-carrier protein] + CO2 + Acyl-carrier protein (R13262, EC 2.3.1.293). Catalysed by meromycolic acid 3-oxoacyl-[acyl-carrier protein] synthase I: kasA.
* Ultra-long-chain mono-unsaturated acyl-[acyl-carrier protein] + Malonyl-[acyl-carrier protein] <=> Ultra-long-chain mono-unsaturated 3-oxo-fatty acyl-[acyl-carrier protein]. Ultra-long-chain mono-unsaturated acyl-[acyl-carrier protein] + Malonyl-[acyl-carrier protein] <=> Ultra-long-chain mono-unsaturated 3-oxo-fatty acyl-[acyl-carrier protein] + CO2 + Acyl-carrier protein (R13266, EC 2.3.1.293). Catalysed by meromycolic acid 3-oxoacyl-[acyl-carrier protein] synthase I: kasA.
* Ultra-long-chain mono-unsaturated 3-oxo-fatty acyl-[acyl-carrier protein] <=> Ultra-long-chain mono-unsaturated (3R)-3-hydroxyacyl-[acyl-carrier protein]. Ultra-long-chain mono-unsaturated (3R)-3-hydroxyacyl-[acyl-carrier protein] + NADP+ <=> Ultra-long-chain mono-unsaturated 3-oxo-fatty acyl-[acyl-carrier protein] + NADPH + H+ (R13267, EC 1.1.1.-). Catalysed by meromycolic acid 3-oxoacyl-[acyl-carrier protein] reductase: fabG (BN43_30596).
* Ultra-long-chain mono-unsaturated (3R)-3-hydroxyacyl-[acyl-carrier protein] <=> Ultra-long-chain mono-unsaturated trans-2-enoyl-[acyl-carrier protein]. Ultra-long-chain mono-unsaturated (3R)-3-hydroxyacyl-[acyl-carrier protein] <=> Ultra-long-chain mono-unsaturated trans-2-enoyl-[acyl-carrier protein] + H2O (R13268, EC 4.2.1.-). Catalysed by meromycolic acid (3R)-3-hydroxyacyl-[acyl-carrier protein] dehydratase HadA: BN43_20059; meromycolic acid (3R)-3-hydroxyacyl-[acyl-carrier protein] dehydratase HadB: BN43_20060.
* Ultra-long-chain mono-unsaturated trans-2-enoyl-[acyl-carrier protein] <=> Ultra-long-chain mono-unsaturated acyl-[acyl-carrier protein]. Ultra-long-chain mono-unsaturated acyl-[acyl-carrier protein] + NAD+ <=> Ultra-long-chain mono-unsaturated trans-2-enoyl-[acyl-carrier protein] + NADH + H+ (R13269, EC 1.3.1.118). Catalysed by meromycolic acid enoyl-[acyl-carrier protein] reductase: inhA (BN43_30597).
* Ultra-long-chain di-unsaturated acyl-[acyl-carrier protein] + Malonyl-[acyl-carrier protein] <=> Ultra-long-chain di-unsaturated 3-oxo-fatty acyl-[acyl-carrier protein]. Ultra-long-chain di-unsaturated acyl-[acyl-carrier protein] + Malonyl-[acyl-carrier protein] <=> Ultra-long-chain di-unsaturated 3-oxo-fatty acyl-[acyl-carrier protein] + CO2 + Acyl-carrier protein (R13270, EC 2.3.1.294). Catalysed by meromycolic acid 3-oxoacyl-[acyl-carrier protein] synthase II: kasB (BN43_31489).
* Ultra-long-chain di-unsaturated 3-oxo-fatty acyl-[acyl-carrier protein] <=> Ultra-long-chain di-unsaturated (3R)-3-hydroxyacyl-[acyl-carrier protein]. Ultra-long-chain di-unsaturated (3R)-3-hydroxyacyl-[acyl-carrier protein] + NADP+ <=> Ultra-long-chain di-unsaturated 3-oxo-fatty acyl-[acyl-carrier protein] + NADPH + H+ (R13271, EC 1.1.1.-). Catalysed by meromycolic acid 3-oxoacyl-[acyl-carrier protein] reductase: fabG.
* Ultra-long-chain di-unsaturated (3R)-3-hydroxyacyl-[acyl-carrier protein] <=> Ultra-long-chain di-unsaturated trans-2-enoyl-[acyl-carrier protein]. Ultra-long-chain di-unsaturated (3R)-3-hydroxyacyl-[acyl-carrier protein] <=> Ultra-long-chain di-unsaturated trans-2-enoyl-[acyl-carrier protein] + H2O (R13272, EC 4.2.1.-). Catalysed by meromycolic acid (3R)-3-hydroxyacyl-[acyl-carrier protein] dehydratase HadB: BN43_20060; meromycolic acid (3R)-3-hydroxyacyl-[acyl-carrier protein] dehydratase HadC: BN43_20061; meromycolic acid (3R)-3-hydroxyacyl-[acyl-carrier protein] dehydratase HadD: BN43_10548.
* Ultra-long-chain di-unsaturated trans-2-enoyl-[acyl-carrier protein] <=> Ultra-long-chain di-unsaturated acyl-[acyl-carrier protein]. Ultra-long-chain di-unsaturated acyl-[acyl-carrier protein] + NAD+ <=> Ultra-long-chain di-unsaturated trans-2-enoyl-[acyl-carrier protein] + NADH + H+ (R13273, EC 1.3.1.118). Catalysed by meromycolic acid enoyl-[acyl-carrier protein] reductase: inhA.
* Acetyl-CoA <=> Malonyl-CoA. ATP + Acetyl-CoA + HCO3- <=> ADP + Orthophosphate + Malonyl-CoA (R00742, EC 6.4.1.2). Catalysed by acetyl-CoA carboxylase biotin carboxyl carrier protein: TB7 (BN43_60227); acetyl-CoA/propionyl-CoA/long-chain acyl-CoA carboxylase, biotin carboxylase, biotin carboxyl carrier protein: accA (BN43_60300); acetyl-CoA/propionyl-CoA carboxylase carboxyl transferase subunit: accD (BN43_31490).
* Acetaldehyde <=> Acetate. Acetaldehyde + NAD+ + H2O <=> Acetate + NADH + H+ (R00710, EC 1.2.1.3). Catalysed by aldehyde dehydrogenase (NAD+): BN43_10169, BN43_10251, aldA (BN43_20204).
* Acetate <=> Acetyl-CoA. ATP + Acetate + CoA <=> AMP + Diphosphate + Acetyl-CoA (R00235, EC 6.2.1.1). Catalysed by acetyl-CoA synthetase: acs (BN43_90172).
* Propanoyl-CoA + Acetyl-CoA <=> 2-Methylacetoacetyl-CoA. Propanoyl-CoA + Acetyl-CoA <=> CoA + 2-Methylacetoacetyl-CoA (R00927, EC 2.3.1.16). Catalysed by acetyl-CoA acyltransferase: fadA, ltp.
* cis-beta-D-Glucosyl-2-hydroxycinnamate <=> cis-2-Hydroxycinnamate. cis-beta-D-Glucosyl-2-hydroxycinnamate + H2O <=> cis-2-Hydroxycinnamate + D-Glucose (R04998, EC 3.2.1.21). Catalysed by beta-glucosidase: bglS (BN43_10211).
* Acetaldehyde <=> Acetate. Acetaldehyde + NADP+ + H2O <=> Acetate + NADPH + H+ (R00711, EC 1.2.1.-). Catalysed by aldehyde dehydrogenase: BN43_10497.
* Malonyl-CoA <=> Dodecanoyl-[acyl-carrier protein]. Malonyl-CoA + Acetyl-CoA <=> Dodecanoyl-[acyl-carrier protein] (R11671). Catalysed by 3-oxoacyl-[acyl-carrier protein] reductase: fabG (BN43_10274), fabG (BN43_30450); [acyl-carrier-protein] S-malonyltransferase: fabD.
* Pyruvate <=> Phosphoenolpyruvate. ATP + Pyruvate <=> ADP + Phosphoenolpyruvate (R00200, EC 2.7.1.40). Catalysed by pyruvate kinase: pykA (BN43_30733).
* Pyruvate <=> Acetyl-CoA. Pyruvate + CoA + NAD+ <=> Acetyl-CoA + CO2 + NADH + H+ (R00209, EC 1.2.1.104). Catalysed by pyruvate dehydrogenase E1 component: aceE (BN43_31484); dihydrolipoyl dehydrogenase: lpd; pyruvate dehydrogenase E2 component (dihydrolipoyllysine-residue acetyltransferase): dlaT (BN43_31450).
* Pyruvate <=> Acetyl-CoA. 2 Reduced ferredoxin + Acetyl-CoA + CO2 + 2 H+ <=> 2 Oxidized ferredoxin + Pyruvate + CoA (R01196, EC 1.2.7.11). Catalysed by 2-oxoglutarate/2-oxoacid ferredoxin oxidoreductase subunit alpha: BN43_40116; 2-oxoglutarate/2-oxoacid ferredoxin oxidoreductase subunit beta: BN43_40115.
* Oxaloacetate <=> Phosphoenolpyruvate. GTP + Oxaloacetate <=> GDP + Phosphoenolpyruvate + CO2 (R00431, EC 4.1.1.32). Catalysed by phosphoenolpyruvate carboxykinase (GTP): BN43_10239.
* Oxaloacetate <=> Phosphoenolpyruvate. ITP + Oxaloacetate <=> IDP + Phosphoenolpyruvate + CO2 (R00726, EC 4.1.1.32). Catalysed by phosphoenolpyruvate carboxykinase (GTP): BN43_10239.
* Sinapyl alcohol <=> Syringyl lignin (R03919, EC 1.11.1.21). Catalysed by catalase-peroxidase: katG (BN43_31057).
* Dopamine <=> 3,4-Dihydroxyphenylacetaldehyde. Dopamine + H2O + Oxygen <=> 3,4-Dihydroxyphenylacetaldehyde + Ammonia + Hydrogen peroxide (R04300, EC 1.4.3.4). Catalysed by monoamine oxidase: aofH (BN43_60157).
* L-Tyrosine <=> 3-(4-Hydroxyphenyl)pyruvate. L-Tyrosine + 2-Oxoglutarate <=> 3-(4-Hydroxyphenyl)pyruvate + L-Glutamate (R00734, EC 2.6.1.9). Catalysed by histidinol-phosphate aminotransferase: hisC, cobC, pat.
* Coniferyl alcohol <=> Guaiacyl lignin (R02596, EC 1.11.1.21). Catalysed by catalase-peroxidase: katG.
* 4-Coumaryl alcohol <=> p-Hydroxyphenyl lignin (R04007, EC 1.11.1.21). Catalysed by catalase-peroxidase: katG.
* Isopentenyl diphosphate + Geranyl diphosphate <=> 2-cis,6-trans-Farnesyl diphosphate. Geranyl diphosphate + Isopentenyl diphosphate <=> 2-cis,6-trans-Farnesyl diphosphate + Diphosphate (R08528, EC 2.5.1.68). Catalysed by short-chain Z-isoprenyl diphosphate synthase: BN43_30140.
* 2-cis,6-trans-Farnesyl diphosphate <=> trans,octacis-Decaprenyl diphosphate. 2-cis,6-trans-Farnesyl diphosphate + 7 Isopentenyl diphosphate <=> trans,octacis-Decaprenyl diphosphate + 7 Diphosphate (R09244, EC 2.5.1.86). Catalysed by trans,polycis-decaprenyl diphosphate synthase: BN43_40005.
* Dimethylallyl diphosphate <=> tRNA containing 6-isopentenyladenosine. Dimethylallyl diphosphate + tRNA adenine <=> Diphosphate + tRNA containing 6-isopentenyladenosine (R01122, EC 2.5.1.75). Catalysed by tRNA dimethylallyltransferase: miaA (BN43_40407).
* Dimethylallyl diphosphate <=> 1-Hydroxy-2-methyl-2-butenyl 4-diphosphate. Dimethylallyl diphosphate + 2 Oxidized ferredoxin + H2O <=> 1-Hydroxy-2-methyl-2-butenyl 4-diphosphate + 2 Reduced ferredoxin + 2 H+ (R08210, EC 1.17.7.4). Catalysed by 4-hydroxy-3-methylbut-2-en-1-yl diphosphate reductase: lytB.
* 2,3-Dihydroxybenzoate <=> Enterochelin. 6 ATP + 3 2,3-Dihydroxybenzoate + 3 L-Serine <=> Enterochelin + 6 AMP + 6 Diphosphate (R07644, EC 6.3.2.14). Catalysed by enterobactin synthetase component D / holo-[acyl-carrier protein] synthase: BN43_40480.
* Isochorismate <=> Salicylate. Isochorismate <=> Salicylate + Pyruvate (R06602, EC 4.2.99.21). Catalysed by salicylate synthetase: mbtI (BN43_40031).
* L-Valine <=> 3-Methyl-2-oxobutanoic acid. L-Valine + Pyruvate <=> 3-Methyl-2-oxobutanoic acid + L-Alanine (R01215, EC 2.6.1.66). Catalysed by alanine-synthesizing transaminase: aspC (BN43_10372).
* 2-Oxoglutarate <=> Succinyl-CoA. 2 Reduced ferredoxin + Succinyl-CoA + CO2 + 2 H+ <=> 2 Oxidized ferredoxin + 2-Oxoglutarate + CoA (R01197, EC 1.2.7.11, 1.2.7.3). Catalysed by 2-oxoglutarate/2-oxoacid ferredoxin oxidoreductase subunit alpha: BN43_40116; 2-oxoglutarate/2-oxoacid ferredoxin oxidoreductase subunit beta: BN43_40115.
* 2-Oxoglutarate <=> Succinyl-CoA. 2-Oxoglutarate + CoA + NAD+ <=> Succinyl-CoA + CO2 + NADH + H+ (R08549, EC 1.2.1.105). Catalysed by dihydrolipoyl dehydrogenase: lpd; multifunctional 2-oxoglutarate metabolism enzyme: kgd (BN43_30323).
* L-Glutamate <=> 2-Oxoglutarate. 2 L-Glutamate + NADP+ <=> L-Glutamine + 2-Oxoglutarate + NADPH + H+ (R00114, EC 1.4.1.13). Catalysed by glutamate synthase (NADPH) large chain: gltB (BN43_90390); glutamate synthase (NADPH) small chain: gltD (BN43_90389).
* L-Glutamate <=> L-Glutamyl 5-phosphate. ATP + L-Glutamate <=> ADP + L-Glutamyl 5-phosphate (R00239, EC 2.7.2.11). Catalysed by glutamate 5-kinase: proB (BN43_40099).
* L-Glutamate <=> N-Acetyl-L-glutamate. Acetyl-CoA + L-Glutamate <=> CoA + N-Acetyl-L-glutamate (R00259, EC 2.3.1.1). Catalysed by amino-acid N-acetyltransferase: BN43_40431; glutamate N-acetyltransferase / amino-acid N-acetyltransferase: argJ (BN43_30772); N-acetylglutamate synthase: BN43_10462.
* N-Acetyl-L-glutamate <=> N-Acetyl-L-glutamate 5-phosphate. ATP + N-Acetyl-L-glutamate <=> ADP + N-Acetyl-L-glutamate 5-phosphate (R02649, EC 2.7.2.8). Catalysed by acetylglutamate kinase: argB (BN43_30773).
* Uroporphyrinogen I <=> Coproporphyrinogen I. Uroporphyrinogen I <=> Coproporphyrinogen I + 4 CO2 (R04972, EC 4.1.1.37). Catalysed by uroporphyrinogen decarboxylase: hemE.
* Coproporphyrinogen III <=> Coproporphyrin III. Coproporphyrinogen III + 3 Oxygen <=> Coproporphyrin III + 3 Hydrogen peroxide (R04178, EC 1.3.3.15). Catalysed by protoporphyrinogen/coproporphyrinogen III oxidase: hemY.
* Protoporphyrin <=> Magnesium protoporphyrin. ATP + Protoporphyrin + Magnesium cation + H2O <=> ADP + Orthophosphate + Magnesium protoporphyrin + 2 H+ (R03877, EC 6.6.1.1). Catalysed by magnesium chelatase subunit D: BN43_40540; magnesium chelatase subunit I: BN43_20436.
* Heme <=> Heme O. Heme + H2O + trans,trans-Farnesyl diphosphate <=> Heme O + Diphosphate (R07411, EC 2.5.1.141). Catalysed by heme o synthase: ctaB (BN43_30563).
* Heme O <=> Heme A. Heme O + H2O + 2 Acceptor <=> Heme A + 2 Reduced acceptor (R07412, EC 1.17.99.9). Catalysed by heme a synthase: BN43_30568.
* 3-Phospho-D-glycerate <=> 3-Phospho-D-glyceroyl phosphate. ATP + 3-Phospho-D-glycerate <=> ADP + 3-Phospho-D-glyceroyl phosphate (R01512, EC 2.7.2.3). Catalysed by phosphoglycerate kinase: pgk (BN43_30544).
* 3-Phospho-D-glycerate <=> 3-Phosphonooxypyruvate. 3-Phospho-D-glycerate + NAD+ <=> 3-Phosphonooxypyruvate + NADH + H+ (R01513, EC 1.1.1.95). Catalysed by D-3-phosphoglycerate dehydrogenase / 2-oxoglutarate reductase: serA (BN43_20170), serA (BN43_40705).
* L-Serine <=> Pyruvate. L-Serine <=> Pyruvate + Ammonia (R00220, EC 4.3.1.17, 4.3.1.19). Catalysed by L-serine dehydratase: sdaA (BN43_10082); threonine dehydratase: ilvA (BN43_30687).
* L-Serine <=> O-Phospho-L-serine. O-Phospho-L-serine + H2O <=> L-Serine + Orthophosphate (R00582, EC 3.1.3.3). Catalysed by phosphoserine phosphatase: serB (BN43_60023).
* O-Phospho-L-serine <=> 3-Phosphonooxypyruvate. O-Phospho-L-serine + 2-Oxoglutarate <=> 3-Phosphonooxypyruvate + L-Glutamate (R04173, EC 2.6.1.52). Catalysed by phosphoserine aminotransferase: serC (BN43_20339).
* L-Serine <=> L-Cysteine. L-Serine + Hydrogen sulfide <=> L-Cysteine + H2O (R00891, EC 4.2.1.22). Catalysed by cystathionine beta-synthase: cbs (BN43_30130).
* L-Serine <=> L-Cystathionine. L-Serine + L-Homocysteine <=> L-Cystathionine + H2O (R01290, EC 4.2.1.22). Catalysed by cystathionine beta-synthase: cbs.
* L-Cystathionine <=> L-Homocysteine. L-Cystathionine + H2O <=> L-Homocysteine + Ammonia + Pyruvate (R01286, EC 4.4.1.13). Catalysed by cysteine-S-conjugate beta-lyase: BN43_10088, BN43_31541.
* L-Homocysteine <=> L-Methionine. 5-Methyltetrahydrofolate + L-Homocysteine <=> Tetrahydrofolate + L-Methionine (R00946, EC 2.1.1.13). Catalysed by 5-methyltetrahydrofolate--homocysteine methyltransferase: metH (BN43_31340).
* 2-(2'-Methylthio)ethylmalic acid <=> 3-(2'-Methylthio)ethylmalic acid (R08620, EC 4.2.1.170). Catalysed by 3-isopropylmalate/(R)-2-methylmalate dehydratase large subunit: leuC.
* 2-Oxo-5-methylthiopentanoic acid <=> Homomethionine. 2-Oxo-5-methylthiopentanoic acid + L-Amino acid <=> Homomethionine + 2-Oxo acid (R08622, EC 2.6.1.-). Catalysed by branched-chain amino acid aminotransferase: ilvE.
* L-Homocysteine <=> L-Methionine. 5-Methyltetrahydropteroyltri-L-glutamate + L-Homocysteine <=> Tetrahydropteroyltri-L-glutamate + L-Methionine (R04405, EC 2.1.1.14). Catalysed by 5-methyltetrahydropteroyltriglutamate--homocysteine methyltransferase: metE (BN43_30195).
* L-Homocysteine <=> L-Methionine. S-Methyl-L-methionine + L-Homocysteine <=> 2 L-Methionine (R11063, EC 2.1.1.10). Catalysed by homocysteine S-methyltransferase: mmuM (BN43_40120).
* D-Glycerate <=> 2-Phospho-D-glycerate. D-Glycerate + ATP <=> 2-Phospho-D-glycerate + ADP (R08572, EC 2.7.1.165). Catalysed by glycerate 2-kinase: BN43_31438.
* 2-Phospho-D-glycerate <=> Phosphoenolpyruvate. 2-Phospho-D-glycerate <=> Phosphoenolpyruvate + H2O (R00658, EC 4.2.1.11). Catalysed by enolase 1/2/3: eno (BN43_30051).
* 2-Phospho-D-glycerate <=> 3-Phospho-D-glycerate (R01518, EC 5.4.2.11). Catalysed by 2,3-bisphosphoglycerate-dependent phosphoglycerate mutase: gpm (BN43_10531).
* Ammonia <=> L-Glutamine. L-Glutamine + H2O <=> L-Glutamate + Ammonia (R00256, EC 3.5.1.2, 6.3.5.5). Catalysed by carbamoyl-phosphate synthase large subunit: carB; carbamoyl-phosphate synthase small subunit: carA; phosphoribosylformylglycinamidine synthase subunit PurQ / glutaminase: purQ (BN43_20226).
* L-Proline <=> (S)-1-Pyrroline-5-carboxylate. L-Proline + NAD+ <=> (S)-1-Pyrroline-5-carboxylate + NADH + H+ (R01248, EC 1.5.1.2). Catalysed by pyrroline-5-carboxylate reductase: proC (BN43_10543).
* L-Proline <=> (S)-1-Pyrroline-5-carboxylate. L-Proline + NADP+ <=> (S)-1-Pyrroline-5-carboxylate + NADPH + H+ (R01251, EC 1.5.1.2). Catalysed by pyrroline-5-carboxylate reductase: proC.
* L-Proline <=> (S)-1-Pyrroline-5-carboxylate. L-Proline + Quinone <=> (S)-1-Pyrroline-5-carboxylate + Hydroquinone (R01253, EC 1.5.5.2). Catalysed by proline dehydrogenase: BN43_30256.
* ATP + Glycerol <=> ADP + sn-Glycerol 3-phosphate (R00847, EC 2.7.1.30). Catalysed by glycerol kinase: glpK (BN43_90202).
* Links sn-Glycerol 3-phosphate and Glycerol. sn-Glycerol 3-phosphate + H2O <=> Glycerol + Orthophosphate (R00841, EC 3.1.3.21). Catalysed by glycerol-1-phosphatase: BN43_30812.
* Links 1-Acylglycerol and Glycerol. 1-Acylglycerol + H2O <=> Glycerol + Fatty acid (R01351, EC 3.1.1.23). Catalysed by acylglycerol lipase: BN43_10208.
* Links D-Glyceraldehyde and D-Glycerate. D-Glyceraldehyde + NAD+ + H2O <=> D-Glycerate + NADH + H+ (R01752, EC 1.2.1.3). Catalysed by aldehyde dehydrogenase (NAD+): BN43_10169, BN43_10251, aldA.
* Links Triacylglycerol and 1,2-Diacyl-sn-glycerol. Triacylglycerol + H2O <=> 1,2-Diacyl-sn-glycerol + Fatty acid (R02250, EC 3.1.1.3). Catalysed by triacylglycerol lipase: lipY (BN43_60090).
* Phosphatidate <=> CDP-diacylglycerol. CDP-diacylglycerol + H2O <=> CMP + Phosphatidate (R01797, EC 3.6.1.26). Catalysed by CDP-diacylglycerol pyrophosphatase: cdh (BN43_31530).
* CDP-diacylglycerol <=> Phosphatidylserine. CDP-diacylglycerol + L-Serine <=> CMP + Phosphatidylserine (R01800, EC 2.7.8.8). Catalysed by CDP-diacylglycerol---serine O-phosphatidyltransferase: pssA (BN43_10470).
* Phosphatidylserine <=> Phosphatidylethanolamine. Phosphatidylserine <=> Phosphatidylethanolamine + CO2 (R02055, EC 4.1.1.65). Catalysed by phosphatidylserine decarboxylase: psd (BN43_10471).
* Phosphatidate <=> CDP-diacylglycerol. CTP + Phosphatidate <=> Diphosphate + CDP-diacylglycerol (R01799, EC 2.7.7.41). Catalysed by phosphatidate cytidylyltransferase: cdsA (BN43_40582).
* Phosphatidate <=> 1-Acyl-sn-glycerol 3-phosphate. Phosphatidate + CoA <=> 1-Acyl-sn-glycerol 3-phosphate + Acyl-CoA (R02241, EC 2.3.1.51). Catalysed by 1-acyl-sn-glycerol-3-phosphate acyltransferase: BN43_31414.
* Phosphatidylcholine <=> 1,2-Diacyl-sn-glycerol. Phosphatidylcholine + H2O <=> 1,2-Diacyl-sn-glycerol + Choline phosphate (R01312, EC 3.1.4.3). Catalysed by phospholipase C: BN43_30889, plcC (BN43_31613), plcB (BN43_31614), plcA (BN43_31615).
* 1,2-Diacyl-sn-glycerol <=> Phosphatidate. ATP + 1,2-Diacyl-sn-glycerol <=> ADP + Phosphatidate (R02240, EC 2.7.1.107). Catalysed by diacylglycerol kinase (ATP): BN43_31495.
* Links Triacylglycerol and 1,2-Diacyl-sn-glycerol. Triacylglycerol + CoA <=> 1,2-Diacyl-sn-glycerol + Acyl-CoA (R02251, EC 2.3.1.20). Catalysed by wax synthase / diacylglycerol O-acyltransferase: BN43_10249, BN43_20353, BN43_30533, BN43_30896, BN43_31526, BN43_40147, BN43_60079, BN43_60080, BN43_60114, BN43_60243, BN43_70028, BN43_70145, BN43_90243, BN43_90249; diacylglycerol O-acyltransferase / trehalose O-mycolyltransferase / mycolyltransferase Ag85: fbpC (BN43_10150), fbpB (BN43_31028), fbpA (BN43_90319).
* Phosphatidylethanolamine <=> 1,2-Diacyl-sn-glycerol. Phosphatidylethanolamine + H2O <=> 1,2-Diacyl-sn-glycerol + Ethanolamine phosphate (R02052, EC 3.1.4.3). Catalysed by phospholipase C: BN43_30889, plcC, plcB, plcA.
* ADP <=> ATP. ATP + NDP <=> ADP + Nucleoside triphosphate (R00331, EC 2.7.4.6). Catalysed by nucleoside-diphosphate kinase: ndkA (BN43_40105).
* L-Ornithine <=> L-Glutamate 5-semialdehyde. L-Ornithine + 2-Oxoglutarate <=> L-Glutamate 5-semialdehyde + L-Glutamate (R00667, EC 2.6.1.13). Catalysed by ornithine--oxo-acid transaminase: rocD (BN43_31581).
* L-Glutamate 5-semialdehyde <=> L-Glutamyl 5-phosphate. L-Glutamate 5-semialdehyde + Orthophosphate + NADP+ <=> L-Glutamyl 5-phosphate + NADPH + H+ (R03313, EC 1.2.1.41). Catalysed by glutamate-5-semialdehyde dehydrogenase: proA (BN43_40083).
* N-Acetyl-L-glutamate 5-semialdehyde <=> N-Acetyl-L-glutamate 5-phosphate. N-Acetyl-L-glutamate 5-semialdehyde + Orthophosphate + NADP+ <=> N-Acetyl-L-glutamate 5-phosphate + NADPH + H+ (R03443, EC 1.2.1.38). Catalysed by N-acetyl-gamma-glutamyl-phosphate reductase: argC (BN43_30771).
* S-Adenosylmethioninamine + Putrescine <=> Spermidine. S-Adenosylmethioninamine + Putrescine <=> 5'-Methylthioadenosine + Spermidine (R01920, EC 2.5.1.16). Catalysed by spermidine synthase: speE (BN43_40277).
* sn-Glycerol 3-phosphate <=> Glycerone phosphate. sn-Glycerol 3-phosphate + NAD+ <=> Glycerone phosphate + NADH + H+ (R00842, EC 1.1.1.94). Catalysed by glycerol-3-phosphate dehydrogenase (NAD(P)+): gpdA (BN43_10616), gpdA (BN43_40690).
* sn-Glycerol 3-phosphate <=> Glycerone phosphate. sn-Glycerol 3-phosphate + NADP+ <=> Glycerone phosphate + NADPH + H+ (R00844, EC 1.1.1.94). Catalysed by glycerol-3-phosphate dehydrogenase (NAD(P)+): gpdA.
* sn-Glycerol 3-phosphate <=> Glycerone phosphate. sn-Glycerol 3-phosphate + FAD <=> Glycerone phosphate + FADH2 (R00848, EC 1.1.5.3). Catalysed by glycerol-3-phosphate dehydrogenase: glpD (BN43_31492), glpD (BN43_60318).
